One subsystem of SRR9274674.asm1 (Gibbons-Lab/2021_microbiome_course_data), a genome-scale metabolic model of an organism or community that the file does not name: 8 reactions and 5 genes.
The model file names no subsystems; reactions are grouped by the subsystem or pathway that their identifiers have in BiGG, VMH, KEGG or MetaCyc, so a group may be only a fragment of its pathway.

reaction | equation | compartment | EC | gene rule | PMID
Acetate CoA ligase AMP-forming | Acetate + ATP => Acetyl adenylate + Diphosphate | cytosol | - | k141_148_42 | -
Acetyl adenylate CoA ligase AMP-forming | Acetyl adenylate + CoA <=> Acetyl-CoA + AMP | cytosol | - | k141_148_42 | -
Alpha-D-Glucose 1-epimerase | D-Glucose <=> Beta-D-Glucose | cytosol | - | - | -
ATP D-glucose 6-phosphotransferase | ATP + Beta-D-Glucose => ADP + Beta D glucose 6 phosphate + H+ | cytosol | - | k141_443_31 | -
Gluconokinase | ATP + D-Gluconate => 6-Phospho-D-gluconate + ADP + H+ | cytosol | - | k141_441_238 | -
Aldose 1-epimerase | Alpha D-glucose <=> D-Glucose | cytosol | 5.1.3.3 | k141_135_206 | -
Hexokinase (D-glucose:ATP) | ATP + D-Glucose => ADP + D-Glucose 6-phosphate + H+ | cytosol | - | k141_443_31 | -
Ribokinase reversible | ATP + D-Ribose => ADP + Alpha-D-Ribose 5-phosphate + H+ | cytosol | - | k141_93_37 | -

Genes: k141_148_42, k141_443_31, k141_441_238, k141_135_206, k141_93_37

Subsystem: Carbohydrate Metabolism